One subsystem of iSSON_1240 (pascalaldo/bigg_models_data), a genome-scale metabolic model of an organism or community that the file does not name: 14 reactions and 21 genes.
The model file names no subsystems; reactions are grouped by the subsystem or pathway that their identifiers have in BiGG, VMH, KEGG or MetaCyc, so a group may be only a fragment of its pathway.

reaction | equation | compartment | EC | gene rule | PMID
fumarate reductase | 2-Demethylmenaquinol 8 + Fumarate => 2-Demethylmenaquinone 8 + Succinate | cytosol | 1.3.99.1 | SSON_4337 and SSON_4338 and SSON_4339 and SSON_4340 | -
succinyl-CoA synthetase (ADP-forming) | ATP + CoA + Succinate <=> ADP + Phosphate + Succinyl-CoA | cytosol | 6.2.1.5 | SSON_0679 and SSON_0680 | -
fumarase | Fumarate + H2O <=> L-Malate | cytosol | 4.2.1.2 | SSON_1548 or SSON_1549 | -
malate dehydrogenase | L-Malate + NAD+ <=> H+ + NADH + Oxaloacetate | cytosol | 1.1.1.299, 1.1.1.37 | SSON_3378 | -
citrate synthase | Acetyl-CoA + H2O + Oxaloacetate => Citrate + CoA + H+ | cytosol | 2.3.3.1, 2.3.3.16, 2.3.3.3 | SSON_0671 | -
aconitase (half-reaction A, Citrate hydro-lyase) | Citrate <=> cis-Aconitate + H2O | cytosol | 4.2.1.3 | SSON_0126 or SSON_1864 | -
aconitase (half-reaction B, Isocitrate hydro-lyase) | cis-Aconitate + H2O <=> Isocitrate | cytosol | 4.2.1.3 | SSON_0126 or SSON_1864 | -
isocitrate dehydrogenase (NADP) | Isocitrate + NADP+ <=> 2-Oxoglutarate + CO2 + NADPH | cytosol | 1.1.1.42 | SSON_1154 | -
2-Oxogluterate dehydrogenase | 2-Oxoglutarate + CoA + NAD+ => CO2 + NADH + Succinyl-CoA | cytosol | 1.2.1.52, 1.2.4.2, 1.8.1.4 | SSON_0124 and SSON_0677 and SSON_0678 | -
Citrate lyase | Citrate => Acetate + Oxaloacetate | cytosol | 4.1.3.6 | (SSON_0567 and SSON_0568 and SSON_0569) and SSON_0566 | -
malate oxidase | L-Malate + O2 <=> Hydrogen peroxide + Oxaloacetate | cytosol | 1.1.5.4 | - | -
Malate dehydrogenase (ubiquinone 8 as acceptor) | L-Malate + Ubiquinone-8 => Oxaloacetate + Ubiquinol-8 | cytosol | - | SSON_2268 | -
Malate dehydrogenase (menaquinone 8 as acceptor) | L-Malate + Menaquinone 8 => Menaquinol 8 + Oxaloacetate | cytosol | - | SSON_2268 | -
fumarate reductase | Fumarate + Menaquinol 8 => Menaquinone 8 + Succinate | cytosol | - | SSON_4337 and SSON_4338 and SSON_4339 and SSON_4340 | -

Subsystem: Citric Acid Cycle